One subsystem of SRR9220378.asm1 (Gibbons-Lab/2021_microbiome_course_data), a genome-scale metabolic model of an organism or community that the file does not name: 3 reactions and 2 genes.
The model file names no subsystems; reactions are grouped by the subsystem or pathway that their identifiers have in BiGG, VMH, KEGG or MetaCyc, so a group may be only a fragment of its pathway.

1. FUCpts
   L-fuculose [extracellular space] + Phosphoenolpyruvate [cytosol] → L-Fuculose 1-phosphate [cytosol] + Pyruvate [cytosol]

2. GLCADpts
   Alpha D-glucose [extracellular space] + Phosphoenolpyruvate [cytosol] → Alpha-D-glucose 6 phosphate [cytosol] + Pyruvate [cytosol]
   Genes: k141_12_114

3. D-sorbitol transport via PEP:Pyr PTS
   Phosphoenolpyruvate [cytosol] + D-Sorbitol [extracellular space] → Pyruvate [cytosol] + D-Sorbitol 6-phosphate [cytosol]
   Genes: k141_12_308
   MetaNetX MNXR104290

Genes: k141_12_114, k141_12_308

Subsystem: PEP-dependent transporter